One subsystem of ReBMSucc (HelgeMonsson/MasterThesis), a genome-scale metabolic model of Escherichia coli str. K-12 substr. MG1655: 52 reactions and 103 genes.
The model file names no subsystems; reactions are grouped by the subsystem or pathway that their identifiers have in BiGG, VMH, KEGG or MetaCyc, so a group may be only a fragment of its pathway.

- ADP [cytosol] + 4 H+ [periplasm] + Phosphate [cytosol] <=> ATP [cytosol] + H2O [cytosol] + 3 H+ [cytosol]. ATP synthase (four protons for one ATP) (periplasm) (EC 3.6.3.14), encoded by (atpI and atpC and atpG and atpH and atpA and atpD and atpB and atpF and atpE) or (atpC and atpG and atpH and atpA and atpD and atpB and atpF and atpE).
- Gamma-butyrobetainyl-CoA + L-Carnitine <=> L-Carnitinyl-CoA + Gamma-butyrobetaine in the cytosol. Gamma-butyrobetainyl-CoA: carnitine CoA transferase (EC 2.8.3.21), encoded by caiB.
- L-Carnitinyl-CoA <=> D-carnitinyl-CoA in the cytosol. Carnitine-CoA racemase (EC 5.1.1), encoded by caiD.
- L-Carnitine + Crotonobetainyl-CoA <=> L-Carnitinyl-CoA + Crotonobetaine in the cytosol. Crotonobetainyl-CoA: carnitine CoA transferase (EC 2.8.3.21), encoded by caiB.
- L-Carnitinyl-CoA <=> Crotonobetainyl-CoA + H2O in the cytosol. Carnityl-CoA dehydratse (EC 4.2.1.149), encoded by caiD.
- ATP + CoA + Crotonobetaine => ADP + Crotonobetainyl-CoA + Phosphate in the cytosol. Crotonobetaine-CoA Ligase, encoded by caiC.
- ATP + CoA + L-Carnitine => ADP + L-Carnitinyl-CoA + Phosphate in the cytosol. Carnitine-CoA Ligase, encoded by caiC.
- ATP + CoA + D-Carnitine => ADP + D-carnitinyl-CoA + Phosphate in the cytosol. D-Carnitine-CoA Ligase, encoded by caiC.
- 2 H+ [cytosol] + 0.5 O2 [cytosol] + Ubiquinol-8 [cytosol] => H2O [cytosol] + 2 H+ [periplasm] + Ubiquinone-8 [cytosol]. Cytochrome oxidase bd (ubiquinol-8: 2 protons) (periplasm), encoded by (appC and appB) or (cydB and cydA and cydX).
- 4 H+ [cytosol] + 0.5 O2 [cytosol] + Ubiquinol-8 [cytosol] => H2O [cytosol] + 4 H+ [periplasm] + Ubiquinone-8 [cytosol]. Cytochrome oxidase bo3 (ubiquinol-8: 4 protons) (periplasm), encoded by cyoA and cyoB and cyoD and cyoC.
- Formate [periplasm] + 2 H+ [cytosol] + Ubiquinone-8 [cytosol] => CO2 [periplasm] + H+ [periplasm] + Ubiquinol-8 [cytosol]. Formate dehydrogenase (quinone-8) (periplasm), encoded by (fdoH and fdoG and fdoI) or (fdnG and fdnI and fdnH).
- Glycerol 3-phosphate + Ubiquinone-8 => Dihydroxyacetone phosphate + Ubiquinol-8 in the cytosol. Glycerol-3-phosphate dehydrogenase (ubiquinone-8), encoded by (glpC and glpB and glpA) or glpD.
- D-Glucose [periplasm] + H2O [periplasm] + Ubiquinone-8 [cytosol] => D-Gluconate [periplasm] + H+ [periplasm] + Ubiquinol-8 [cytosol]. Glucose dehydrogenase (ubiquinone-8 as acceptor) (periplasm), encoded by gcd or yliI.
- Hydrogen [cytosol] + 2 H+ [cytosol] + Ubiquinone-8 [cytosol] => 2 H+ [periplasm] + Ubiquinol-8 [cytosol]. Hydrogenase (ubiquinone-8: 2 protons) (periplasm), encoded by (hyaB and hyaC and hyaA) or (hybC and hybO and hybA and hybB) or (hycD and hycC and hycB and hycF and hycE and hycG).
- D-Lactate + Ubiquinone-8 => Pyruvate + Ubiquinol-8 in the cytosol. D-lactate dehydrogenase, encoded by dld.
- H2O + Pyruvate + Ubiquinone-8 => Acetate + CO2 + Ubiquinol-8 in the cytosol. Pyruvate oxidase, encoded by poxB.
- L-Lactate + Ubiquinone-8 => Pyruvate + Ubiquinol-8 in the cytosol. L-Lactate dehydrogenase (ubiquinone) (EC 1.1.2.3), encoded by (ykgG and ykgE and ykgF) or lldD.
- 4 H+ [cytosol] + NADH [cytosol] + Ubiquinone-8 [cytosol] => 3 H+ [periplasm] + NAD+ [cytosol] + Ubiquinol-8 [cytosol]. NADH dehydrogenase (ubiquinone-8 & 3 protons) (periplasm) (EC 1.6.5.3), encoded by nuoK and nuoM and nuoF and nuoH and nuoL and nuoA and nuoN and nuoB and nuoG and nuoI and nuoC and nuoJ and nuoE.
- H+ + NADH + Ubiquinone-8 => NAD+ + Ubiquinol-8 in the cytosol. NADH dehydrogenase (ubiquinone-8 ), encoded by ndh or kefF or yieF or wrbA.
- H+ + NADPH + Ubiquinone-8 => NADP+ + Ubiquinol-8 in the cytosol. NADPH Quinone Reductase (Ubiquinone-8), encoded by mdaB.
- NAD+ + NADPH => NADH + NADP+ in the cytosol. NAD transhydrogenase (EC 1.6.1.1, 1.6.1.2, 1.6.1.3), encoded by sthA.
- 2 H+ [cytosol] + Nitrate [cytosol] + Ubiquinol-8 [cytosol] => H2O [cytosol] + 2 H+ [periplasm] + Nitrite [cytosol] + Ubiquinone-8 [cytosol]. Nitrate reductase (Ubiquinol-8) (periplasm), encoded by (narY and narZ and narW and narV) or (narG and narI and narJ and narH).
- 5 H+ + 3 NADH + Nitrite => 2 H2O + 3 NAD+ + Ammonium in the cytosol. Nitrite Reductase (NADH) (EC 1.7.1.15, 1.7.1.4), encoded by nirD and nirB.
- ATP + Phosphate => ADP + Diphosphate in the cytosol. Polyphosphate kinase, encoded by ppk.
- ATP + Diphosphate => ADP + Inorganic triphosphate in the cytosol. Polyphosphate kinase, encoded by ppk.
- 2 O2 + Ubiquinol-8 => 2 H+ + 2 Superoxide anion + Ubiquinone-8 in the cytosol. Quinol monooxygenase (Ubiquinol-8), encoded by ygiN.
- Ubiquinone-8 + Succinate => Fumarate + Ubiquinol-8 in the cytosol. Succinate dehydrogenase (irreversible), encoded by sdhC and sdhD and sdhA and sdhB.
- 2 H+ [periplasm] + NADH [cytosol] + NADP+ [cytosol] => 2 H+ [cytosol] + NAD+ [cytosol] + NADPH [cytosol]. NAD(P) transhydrogenase (periplasm) (EC 1.6.1.1), encoded by pntB and pntA.
- H+ + NADPH + Oxidized thioredoxin => NADP+ + Reduced thioredoxin in the cytosol. Thioredoxin reductase (NADPH) (EC 1.6.4.5, 1.8.1.9), encoded by (trxB and trxA) or (trxC and trxB).
- 2 H+ [cytosol] + Menaquinol 8 [cytosol] + 0.5 O2 [cytosol] => H2O [cytosol] + 2 H+ [periplasm] + Menaquinone 8 [cytosol]. Cytochrome oxidase bd (menaquinol-8: 2 protons) (periplasm), encoded by appC and appB.
- Formate [periplasm] + 2 H+ [cytosol] + Menaquinone 8 [cytosol] => CO2 [periplasm] + H+ [periplasm] + Menaquinol 8 [cytosol]. Formate Dehydrogenase (menaquinone-8) (periplasm), encoded by (fdnG and fdnI and fdnH) or (fdoH and fdoG and fdoI).
- Dimethyl sulfoxide + Menaquinol 8 => Dimethyl sulfide + H2O + Menaquinone 8 in the cytosol. Dimethyl sulfoxide reductase (Menaquinol 8), encoded by (ynfG and ynfH and ynfF and ynfE) or (dmsB and dmsC and dmsA).
- Glycerol 3-phosphate + Menaquinone 8 => Dihydroxyacetone phosphate + Menaquinol 8 in the cytosol. Glycerol-3-phosphate dehydrogenase (menaquinone-8), encoded by glpC and glpB and glpA.
- Dimethyl sulfoxide [periplasm] + Menaquinol 8 [cytosol] => Dimethyl sulfide [periplasm] + H2O [periplasm] + Menaquinone 8 [cytosol]. Dimethyl sulfoxide reductase (Menaquinol 8) (periplasm), encoded by torZ and torY.
- Hydrogen [cytosol] + 2 H+ [cytosol] + Menaquinone 8 [cytosol] => 2 H+ [periplasm] + Menaquinol 8 [cytosol]. Hydrogenase (menaquinone8: 2 protons) (periplasm), encoded by (hyaB and hyaC and hyaA) or (hybC and hybO and hybA and hybB).
- 2 H+ [cytosol] + Menaquinol 8 [cytosol] + Nitrate [cytosol] => H2O [cytosol] + 2 H+ [periplasm] + Menaquinone 8 [cytosol] + Nitrite [cytosol]. Nitrate reductase (Menaquinol-8) (periplasm), encoded by (narY and narZ and narW and narV) or (narG and narI and narJ and narH).
- L-Lactate + Menaquinone 8 => Menaquinol 8 + Pyruvate in the cytosol. L-Lactate dehydrogenase (menaquinone) (EC 1.1.2.3), encoded by (ykgE and ykgG and ykgF) or lldD.
- Menaquinol 8 + 2 O2 => 2 H+ + Menaquinone 8 + 2 Superoxide anion in the cytosol. Quinol monooxygenase (menaquinol 8), encoded by ygiN.
- H+ + Menaquinone 8 + NADH => Menaquinol 8 + NAD+ in the cytosol. NADH dehydrogenase (menaquinone-8 & 0 protons), encoded by ndh or yieF or kefF or wrbA.
- H+ + Menaquinol 8 + Trimethylamine N-oxide => H2O + Menaquinone 8 + Trimethylamine in the cytosol. Trimethylamine N-oxide reductase (menaquinol 8), encoded by (dmsB and dmsC and dmsA) or (ynfG and ynfH and ynfF and ynfE).
- 4 H+ [cytosol] + Menaquinone 8 [cytosol] + NADH [cytosol] => 3 H+ [periplasm] + Menaquinol 8 [cytosol] + NAD+ [cytosol]. NADH dehydrogenase (menaquinone-8 & 3 protons) (periplasm) (EC 1.6.5.3), encoded by nuoK and nuoM and nuoF and nuoH and nuoL and nuoA and nuoN and nuoB and nuoG and nuoI and nuoC and nuoJ and nuoE.
- H+ [periplasm] + Menaquinol 8 [cytosol] + Trimethylamine N-oxide [periplasm] => H2O [periplasm] + Menaquinone 8 [cytosol] + Trimethylamine [periplasm]. Trimethylamine N-oxide reductase (menaquinol 8) (periplasm), encoded by (torA and torC) or (torZ and torY).
- H+ + Menaquinone 8 + NADPH => Menaquinol 8 + NADP+ in the cytosol. NADPH Quinone Reductase (Menaquinone-8), encoded by mdaB.
- 2-Demethylmenaquinol 8 + Dimethyl sulfoxide => 2-Demethylmenaquinone 8 + Dimethyl sulfide + H2O in the cytosol. Dimethyl sulfoxide reductase (Demethylmenaquinol 8), encoded by dmsB and dmsC and dmsA.
- 2-Demethylmenaquinone 8 + Glycerol 3-phosphate => 2-Demethylmenaquinol 8 + Dihydroxyacetone phosphate in the cytosol. Glycerol-3-phosphate dehydrogenase (demethylmenaquinone-8) (EC 1.1.99.5), encoded by glpC and glpB and glpA.
- 2-Demethylmenaquinol 8 [cytosol] + Dimethyl sulfoxide [periplasm] => 2-Demethylmenaquinone 8 [cytosol] + Dimethyl sulfide [periplasm] + H2O [periplasm]. Dimethyl sulfoxide reductase (Demethylmenaquinol 8) (periplasm), encoded by torZ and torY.
- 2-Demethylmenaquinone 8 [cytosol] + Hydrogen [cytosol] + 2 H+ [cytosol] => 2-Demethylmenaquinol 8 [cytosol] + 2 H+ [periplasm]. Hydrogenase (Demethylmenaquinone-8: 2 protons) (periplasm) (EC 1.18.99.1), encoded by (hyaB and hyaC and hyaA) or (hybC and hybO and hybA and hybB).
- 2-Demethylmenaquinol 8 + H+ + Trimethylamine N-oxide => 2-Demethylmenaquinone 8 + H2O + Trimethylamine in the cytosol. Trimethylamine N-oxide reductase (demethylmenaquinol 8), encoded by dmsB and dmsC and dmsA.
- 2-Demethylmenaquinone 8 [cytosol] + 4 H+ [cytosol] + NADH [cytosol] => 2-Demethylmenaquinol 8 [cytosol] + 3 H+ [periplasm] + NAD+ [cytosol]. NADH dehydrogenase (demethylmenaquinone-8 & 3 protons) (periplasm) (EC 1.6.5.3), encoded by nuoK and nuoM and nuoF and nuoH and nuoL and nuoA and nuoN and nuoB and nuoG and nuoI and nuoC and nuoJ and nuoE.
- 2-Demethylmenaquinol 8 [cytosol] + H+ [periplasm] + Trimethylamine N-oxide [periplasm] => 2-Demethylmenaquinone 8 [cytosol] + H2O [periplasm] + Trimethylamine [periplasm]. Trimethylamine N-oxide reductase (demethylmenaquinol 8) (periplasm), encoded by (torA and torC) or (torZ and torY).
- 2-Demethylmenaquinone 8 + H+ + NADH => 2-Demethylmenaquinol 8 + NAD+ in the cytosol. NADH dehydrogenase (demethylmenaquinone-8 & 0 protons), encoded by ndh or wrbA or kefF or yieF.
- 2-Demethylmenaquinone 8 + H+ + NADPH => 2-Demethylmenaquinol 8 + NADP+ in the cytosol. NADPH Quinone Reductase (2-Demethylmenaquinone-8), encoded by mdaB.

Subsystem: Oxidative Phosphorylation